One subsystem of Lactobacillus_ruminis (ChildrenGutMicrobialGEMs), a genome-scale metabolic model of Ligilactobacillus ruminis: 10 reactions.

reaction | equation | compartment | EC | gene rule | PMID
N-(L-Argininosuccinate) arginie-lyase | L-Argininosuccinate ⇌ Fumarate + L-Arginine | cytosol | 4.3.2.1 | - | -
L-Aspartate ammonia-lyase | L-Aspartate ⇌ Fumarate + NH3 | cytosol | 3.5.1.38 | - | -
L-Glutamate:ammonia ligase (ADP-forming) | ATP + NH3 + L-Glutamate → H+ + ADP + Phosphate + L-Glutamine | cytosol | 6.3.1.2 | - | -
L-Glutamine:D-fructose-6-phosphate aminotransferase (hexose | D-fructose-6-phosphate + L-Glutamine ⇌ L-Glutamate + D-Glucosamine phosphate | cytosol | 2.6.1.16 | - | -
L-Aspartate:2-oxoglutarate aminotransferase | L-Aspartate + 2-Oxoglutarate ⇌ L-Glutamate + Oxaloacetate | cytosol | 2.6.1.1 | - | -
L-Glutamate:NADP+ oxidoreductase (transaminating) | NADP + 2 L-Glutamate ⇌ H+ + NADPH + L-Glutamine + 2-Oxoglutarate | cytosol | 1.4.1.13 | - | -
L-Glutamate:NADP+ oxidoreductase (deaminating) | H2O + NADP + L-Glutamate ⇌ H+ + NADPH + NH3 + 2-Oxoglutarate | cytosol | 1.4.1.3 | - | -
L-aspartate:L-glutamine amido-ligase (AMP-forming) | ATP + H2O + L-Aspartate + L-Glutamine → PPi + AMP + L-Glutamate + L-Asparagine | cytosol | 6.3.5.4 | - | -
L-Asparagine amidohydrolase | H2O + L-Asparagine → L-Aspartate + NH3 | cytosol | 3.5.1.1 | - | -
L-Citrulline:L-aspartate ligase (AMP-forming) | ATP + L-Aspartate + Citrulline ⇌ PPi + L-Argininosuccinate + AMP | cytosol | 6.3.4.5 | - | -

Subsystem: Alanine, aspartate and glutamate metabolism